Generated by homology with MetaCyc database (JunGeng/Microbiota-D3): L-citrulline biosynthesis
Organism: Parabacteroides merdae ATCC 43184
6 reactions and 7 genes.

1. glutaminase;glutaminase B, EC 3.5.1.38, 3.5.1.2
   L-glutamine + H2O -> ammonium + L-glutamate  (system)
   Genes: asnB [WP_005648812.1] or glsA [WP_005649750.1]
   Rhea 15890; KEGG R00256

2. glutamate 5-kinase;gamma-glutamyl kinase, EC 2.7.2.11
   ATP + L-glutamate -> ADP + gamma-L-glutamyl 5-phosphate  (system)
   Genes: proB [WP_005637042.1]
   Rhea 14878; KEGG R00239

3. glutamate-5-semialdehyde dehydrogenase;gamma-glutamyl phosphate reductase, EC 1.2.1.41
   gamma-L-glutamyl 5-phosphate + NADPH + H+ -> L-glutamate-5-semialdehyde + NADP+ + phosphate  (system)
   Genes: DY317_RS05875 [WP_005637043.1]
   Rhea 19543; KEGG R03313

4. ornithine aminotransferase;ornithine delta-transaminase;ornithine delta-aminotransferase;ornithine-delta-aminotransferase, EC 2.6.1.13
   2-oxoglutarate + L-ornithine <-> L-glutamate + L-glutamate-5-semialdehyde  (system)
   Genes: rocD [WP_005650729.1]
   Rhea 25160; KEGG R00667

5. proline dehydrogenase, EC 1.5.5.2
   ETR-Quinones + L-proline -> ETR-Quinols + (S)-1-pyrroline-5-carboxylate + H+  (system)
   Genes: DY317_RS05845 [WP_005637033.1]
   Rhea 23785; KEGG R01253

6. arginase, EC 3.5.3.1
   L-arginine + H2O <-> L-ornithine + urea  (system)
   Genes: rocF [WP_005633117.1]
   Rhea 20572; KEGG R00551

Genes: DY317_RS05875, proB, asnB, glsA, DY317_RS05845, rocF, rocD